One subsystem of Gut microbiome atlas model msp_1747, a genome-scale metabolic model of Faecalicatena fissicatena (metagenomic species pangenome msp_1747): 24 reactions.
The model file names no subsystems; reactions are grouped by the subsystem or pathway that their identifiers have in BiGG, VMH, KEGG or MetaCyc, so a group may be only a fragment of its pathway.

- H2O + NADP + 2,5-Dioxopentanoate => NADPH + 2-Oxoglutarate + 2 H+ in the cytosol. 2,5-dioxopentanoate:NADP+ 5-oxidoreductase (EC 1.2.1.26), no gene assigned.
- UTP + Glucose-1-phosphate <=> PPi + UDP-glucose in the cytosol. UTP:alpha-D-glucose-1-phosphate uridylyltransferase (EC 2.7.7.9), no gene assigned.
- H2O + 2 NAD + UDP-glucose => 2 NADH + 3 H+ + UDPglucuronate in the cytosol. UDPglucose:NAD+ oxidoreductase (EC 1.1.1.22), no gene assigned.
- NAD + Xylose <=> NADH + H+ + D-Xylonolactone in the cytosol. D-xylose:NAD+ 1-oxidoreductase (EC 1.1.1.175, 1.1.1.121), no gene assigned.
- NADP + Xylose <=> NADPH + H+ + D-Xylonolactone in the cytosol. D-xylose:NADP+ 1-oxidoreductase (EC 1.1.1.179), no gene assigned.
- NADPH + H+ + Xylose => NADP + Xylitol in the cytosol. Xylitol:NADP+ oxidoreductase (EC 1.1.1.21), no gene assigned.
- ATP + D-Ribulose => ADP + D-Ribulose5-phosphate in the cytosol. ATP:D-ribulose 5-phosphotransferase (EC 2.7.1.16, 2.7.1.47), no gene assigned.
- ATP + D-Lyxulose => ADP + D-Xylulose5-phosphate in the cytosol. ATP:D-xylulose 5-phosphotransferase (EC 2.7.1.17), no gene assigned.
- L-ribulose-5-phosphate <=> D-Xylulose5-phosphate in the cytosol. L-ribulose-5-phosphate 4-epimerase (EC 5.1.3.4), no gene assigned.
- NADH + H+ + L-Arabinose => NAD + L-Lyxitol in the cytosol. L-Arabitol:NAD+ 1-oxidoreductase (EC 1.1.1.21), no gene assigned.
- NADPH + H+ + L-Arabinose => NADP + L-Lyxitol in the cytosol. L-Arabitol:NADP+ 1-oxidoreductase (EC 1.1.1.21), no gene assigned.
- L-Arabinose <=> L-Ribulose in the cytosol. L-Arabinose ketol-isomerase (EC 5.3.1.4), no gene assigned.
- ATP + L-Ribulose => ADP + L-ribulose-5-phosphate in the cytosol. ATP:L-ribulose 5-phosphotransferase (EC 2.7.1.16), no gene assigned.
- L-ribulose-5-phosphate <=> L-Xylulose 5-phosphate in the cytosol. L-ribulose-5-phosphate 3-epimerase (EC 5.1.3.22, 5.-.-.-), no gene assigned.
- D-Lyxulose <=> D-Lyxose in the cytosol. D-Lyxose ketol-isomerase (EC 5.3.1.15), no gene assigned.
- ATP + L-Lyxulose <=> ADP + L-Xylulose 1-phosphate in the cytosol. ATP:L-rhamnulose 1-phosphotransferase (EC 2.7.1.5), no gene assigned.
- L-Xylulose 1-phosphate => Glycerone-phosphate + Glycolaldehyde in the cytosol. L-Xylulose 1-phosphate lactaldehyde-lyase (EC 4.1.2.19), no gene assigned.
- NADPH + H+ + L-Lyxulose => NADP + Xylitol in the cytosol. Xylitol:NADP+ 4-oxidoreductase (L-xylulose-forming) (EC 1.1.1.10), no gene assigned.
- NAD + D-Altronate <=> NADH + H+ + D-Tagaturonate in the cytosol. D-Altronate:NAD+ 3-oxidoreductase (EC 1.1.1.58), no gene assigned.
- 4-(4-Deoxy-alpha-D-gluc-4-enuronosyl)-D-galacturonate => 2 5-Dehydro-4-deoxy-D-glucuronate in the cytosol. 4-(4-Deoxy-alpha-D-gluc-4-enuronosyl)-D-galacturonate lyase (EC 4.2.2.6), no gene assigned.
- 5-Dehydro-4-deoxy-D-glucuronate <=> 2,5-Diketo-3-deoxy-D-gluconate in the cytosol. 5-Dehydro-4-deoxy-D-glucuronate ketol-isomerase (EC 5.3.1.17), no gene assigned.
- NADH + H+ + 2,5-Diketo-3-deoxy-D-gluconate => NAD + 2-keto-3-deoxygluconate in the cytosol. 2-Dehydro-3-deoxy-D-gluconate:NAD+ 5-oxidoreductase (EC 1.1.1.125, 1.1.1.127), no gene assigned.
- D-Mannonate => H2O + 2-keto-3-deoxygluconate in the cytosol. D-mannonate hydro-lyase (EC 4.2.1.8), no gene assigned.
- H2O + Glucuronide => Alcohol + Glucuronate in the cytosol. beta-D-Glucuronoside glucuronosohydrolase (EC 3.2.1.31), no gene assigned.

Subsystem: Pentose and glucuronate interconversions